AGORA2 Staphylococcus xylosus NJ: ROS detoxification
Organism: Staphylococcus xylosus NJ
3 reactions and 9 genes.

1. Superoxide Dismutase, EC 1.15.1.1
   2 H+ + 2 superoxide => Hydrogen peroxide + O2  (cytosol)
   Genes: ((g.31520.CDS.2458)) or ((g.31520.CDS.2458))

2. hydrogen peroxide reductase (thioredoxin), EC 1.11.1.7
   Hydrogen peroxide + Reduced thioredoxin => 2 H2O + Oxidized thioredoxin  (cytosol)
   Genes: g.31520.CDS.718 or g.31520.CDS.1692 or g.31520.CDS.1121 or g.31520.CDS.721 or g.31520.CDS.2566

3. Hydrogen-Peroxide:Hydrogen-Peroxide Oxidoreductase Ec:1.11.1.6
   2 Hydrogen peroxide => 2 H2O + O2  (cytosol)
   Genes: ((g.31520.CDS.2448 or g.31520.CDS.1018 or g.31520.CDS.1280)) or ((g.31520.CDS.1018 or g.31520.CDS.2448 or g.31520.CDS.1280))